Ascorbate and aldarate metabolism in Escherichia coli P0302308 5
Subsystem of AGORA2 Escherichia coli P0302308 5, a genome-scale metabolic model of Escherichia coli P0302308 5, version 2.01. It holds 6 reactions and 4 genes.

reaction | equation | compartment | EC | gene rule | PMID
ASCBPL: L-ascorbate 6-phosphate lactonase | L-ascorbate-6-phosphate + H2O => 3-keto-L-gulonate-6-phosphate + H+ | cytosol | 3.1.1.- | ECP03023085_RS24950 | -
GALCTD: galactarate dehydratase | D-Galactarate => 5-Dehydro-4-deoxy-D-glucarate + H2O | cytosol | 4.2.1.42 | ECP03023085_RS19140 | -
GLCRAL: 5-dehydro-4-deoxyglucarate aldolase | 5-Dehydro-4-deoxy-D-glucarate => 2-Hydroxy-3-oxopropanoate + Pyruvate | cytosol | 4.1.2.20 | ECP03023085_RS19130 | -
2DH3DGLCA: 2-dehydro-3-deoxyglucarate aldolase (EC 4.1.2.20) | 2-Hydroxy-3-oxopropanoate + Pyruvate <=> 2-Dehydro-3-deoxy-D-glucarate | cytosol | 4.1.2.20 | ECP03023085_RS19130 | -
GLCRD: glucarate dehydratase | D-glucarate(2-) => 5-Dehydro-4-deoxy-D-glucarate + H2O | cytosol | 4.2.1.40 | ECP03023085_RS16980 | -
GLCRHL: D-glucarate hydro-lyase | D-glucarate(2-) => 2-Dehydro-3-deoxy-D-glucarate + H2O | cytosol | 4.2.1.40 | ECP03023085_RS16980 | -